A KEGG organism pathway
Organism: Helicobacter pylori UM299 (Prokaryotes > Bacteria > Campylobacterota > Helicobacter)
The steps and any description are KEGG's general ones. This genome's genes are matched to them by orthology.

[Genes]
  K749_01750: membrane protein [K12340]
  K749_06505: lipase [K12340]
  K749_06080: preprotein translocase subunit SecD [K03072]
  secF (K749_06075): preprotein translocase subunit SecF [K03074]
  K749_07765: preprotein translocase subunit SecE [K03073]
  K749_07500: preprotein translocase subunit SecG [K03075]
  K749_07285: preprotein translocase subunit SecY [K03076]
  K749_06090: preprotein translocase subunit YajC [K03210]
  K749_06705: insertase [K03217]
  K749_02770: preprotein translocase subunit SecA [K03070; EC 7.4.2.8]
  K749_02645: cell division protein FtsY [K03110]
  K749_08040: signal recognition particle [K03106; EC 3.6.5.4]
  K749_04060: preprotein translocase subunit TatA [K03116]
  K749_08235: preprotein translocase [K03117]
  K749_09040: preprotein translocase subunit TatC [K03118]
  K749_01120: toxin [K11028]
  K749_01325: hypothetical protein [K03196; EC 7.4.2.8]

The pathway described above: Bacterial secretion system - Helicobacter pylori UM299
KEGG pathway hpym03070
Class: Environmental Information Processing > Membrane transport
